Cardiolipin Biosynthesis CL(a-15:0/16:0/i-19:0/23:0) (SMP0685673)

Organism: Rattus norvegicus
Category: Metabolite Pathway / Metabolic
Propagated by homology from SMP0235094

Summary:
Cardiolipin (CL) is an important component of the inner mitochondrial membrane where it constitutes about 20% of the total lipid composition. It is essential for the optimal function of numerous enzymes that are involved in mitochondrial energy metabolism (Wikipedia). Cardiolipin biosynthesis occurs mainly in the mitochondria, but there also exists an alternative synthesis route for CDP-diacylglycerol that takes place in the endoplasmic reticulum. This second route may supplement this pathway. All membrane-localized enzymes are coloured dark green in the image. First, dihydroxyacetone phosphate (or glycerone phosphate) from glycolysis is used by the cytosolic enzyme glycerol-3-phosphate dehydrogenase [NAD(+)] to synthesize sn-glycerol 3-phosphate. Second, the mitochondrial outer membrane enzyme glycerol-3-phosphate acyltransferase esterifies an acyl-group to the sn-1 position of sn-glycerol 3-phosphate to form 1-acyl-sn-glycerol 3-phosphate (lysophosphatidic acid or LPA). Third, the enzyme 1-acyl-sn-glycerol-3-phosphate acyltransferase converts LPA into phosphatidic acid (PA or 1,2-diacyl-sn-glycerol 3-phosphate) by esterifying an acyl-group to the sn-2 position of the glycerol backbone. PA is then transferred to the inner mitochondrial membrane to continue cardiolipin synthesis. Fourth, magnesium-dependent phosphatidate cytidylyltransferase catalyzes the conversion of PA into CDP-diacylglycerol. Fifth, CDP-diacylglycerol--glycerol-3-phosphate 3-phosphatidyltransferase synthesizes phosphatidylglycerophosphate (PGP). Sixth, phosphatidylglycerophosphatase and protein-tyrosine phosphatase dephosphorylates PGP to form phosphatidylglycerol (PG). Last, cardiolipin synthase catalyzes the synthesis of cardiolipin by transferring a phosphatidyl group from a second CDP-diacylglycerol to PG. It requires a divalent metal cation cofactor.

References:
PMID 15057822, PMID 22673903, PMID 15489334, PMID 15632090